Sulfur cycle - Knoellia sp. S7-12
KEGG pathway kno01320
Organism: Knoellia sp. S7-12 (Prokaryotes > Bacteria > Actinomycetota > Knoellia)
Derived from the reference map by orthology, which does not show that the pathway is active here.
Only part of this genome's gene assignments is listed here.
Class: Pathway map

Sulfur is one of the six most common chemical elements CHNOPS that constitute living organisms. This map shows a biogeochemical cycle of sulfur compounds and how different microorganisms are responsible for chemical transformations under different environments including atmospheric, hydrospheric and lithospheric environments. Details of chemical reactions and responsible enzymes are shown in map00920 for Sulfur metabolism. Here chemical transformations are represented by KEGG modules, including sulfur reduction from elemental sulfur to hydrogen sulfide by sulfur-reducing bacteria and archaea, sulfide oxidation from hydrogen sulfide to elemental sulfur by sulfur-oxidizing phototrophs, sulfur oxidataion from thiosulfate to sulfate by sulfur-oxidizing chemotrophs, dissimilatory sulfate reduction by sulfate-reducing bacteria and archaea, and assimilatory sulfate reduction by both prokaryotes and eukaryotes excluding animals.

## Reactions
- Sulfate => Adenylyl sulfate. ATP + Sulfate <=> Diphosphate + Adenylyl sulfate (R00529, EC 2.7.7.4). Catalysed by sulfate adenylyltransferase subunit 2: cysD (V6K52_11500).

## Modules complete in this genome
- Cysteine biosynthesis, serine => cysteine (M00021)
